R_bromii_L263 (cumbof/muODE): PWY-8189
Organism: an organism or community that the file does not name
4 reactions and 3 genes.

1. L-Alanine:2-oxoglutarate aminotransferase, EC 2.6.1.2
   2-Oxoglutarate + L-Alanine <=> Pyruvate + L-Glutamate  (cytosol)
   Genes: NZ_DS480325_1_98

2. pyruvate ferredoxin oxidoreductase, EC 1.2.7.1
   H+ + CO2 + Acetyl-CoA + 2 Reducedferredoxin <=> Pyruvate + CoA + 2 Oxidizedferredoxin  (cytosol)
   Genes: NZ_DS480326_1_45 and NZ_DS480326_1_46

3. PDH2, EC 1.2.7.1
   2 H+ + Pyruvate + FMN + CoA => CO2 + Acetyl-CoA + FMNH2  (cytosol)
   Genes: NZ_DS480326_1_45 and NZ_DS480326_1_46

4. 2-oxobutanoate:ferredoxin 2-oxidoreductase (CoA-propionylating), EC 1.2.7.1
   CoA + 2-Oxobutyrate + 2 Oxidizedferredoxin => H+ + CO2 + Propionyl-CoA + 2 Reducedferredoxin  (cytosol)
   Genes: NZ_DS480326_1_45 and NZ_DS480326_1_46